One subsystem of Lactobacillus murinus ASF361 (Tjmoutinho/Lactobacillus), a genome-scale metabolic model of Ligilactobacillus murinus ASF361: 12 reactions and 14 genes.
The model file names no subsystems; reactions are grouped by the subsystem or pathway that their identifiers have in BiGG, VMH, KEGG or MetaCyc, so a group may be only a fragment of its pathway.

reaction | equation | compartment | EC | gene rule | PMID
ATP:D-ribose 5-phosphotransferase | ATP + D-Ribose <-> ADP + H+ + ribose-5-phosphate | cytosol | 2.7.1.15 | 1235801_._4_._peg_._1219 or 1235801_._4_._peg_._1972 | -
ATP:D-ribose-5-phosphate diphosphotransferase | ATP + ribose-5-phosphate <-> AMP + H+ + PRPP | cytosol | 2.7.6.1 | 1235801_._4_._peg_._1861 or 1235801_._4_._peg_._691 | -
D-Ribose 1,5-phosphomutase | Ribose 1-phosphate <-> ribose-5-phosphate | cytosol | 5.4.2.2, 5.4.2.7 | 1235801_._4_._peg_._388 or 1235801_._4_._peg_._1203 | -
ATP:(R)-glycerate 2-phosphotransferase | ATP + Glycerate <-> ADP + H+ + 2-Phospho-D-glycerate | cytosol | 2.7.1.-, 2.7.1.165, 2.7.1.31 | 1235801_._4_._peg_._1032 or 1235801_._4_._peg_._1165 | -
2-Deoxy-D-ribose 1-phosphate 1,5-phosphomutase | deoxyribose-1-phosphate <-> deoxyribose-5-phosphate | cytosol | 5.4.2.7 | 1235801_._4_._peg_._388 | -
2-deoxy-D-ribose-5-phosphate acetaldehyde-lyase (D-glyceraldehyde-3-phosphate-forming) | deoxyribose-5-phosphate <-> Acetaldehyde + Glyceraldehyde3-phosphate | cytosol | 4.1.2.4 | 1235801_._4_._peg_._389 | -
Deoxyribokinase | ADP + H+ + deoxyribose-5-phosphate <-> ATP + Thyminose | cytosol | 2.7.1.15 | 1235801_._4_._peg_._1219 or 1235801_._4_._peg_._1972 | -
beta-D-Glucose-6-phosphate:NADP+ 1-oxoreductase | NADP + beta-D-Glucose 6-phosphate <-> NADPH + H+ + 6-phospho-D-glucono-1-5-lactone | cytosol | 1.1.1.49 | 1235801_._4_._peg_._934 | -
6-Phospho-D-glucono-1,5-lactone lactonohydrolase | H2O + 6-phospho-D-glucono-1-5-lactone -> H+ + 6-Phospho-D-gluconate | cytosol | 3.1.1.31 | 1235801_._4_._peg_._546 | -
6-Phospho-D-gluconate:NADP+ 2-oxidoreductase (decarboxylating) | NADP + 6-Phospho-D-gluconate -> NADPH + CO2 + D-Ribulose5-phosphate | cytosol | 1.1.1.351, 1.1.1.44 | 1235801_._4_._peg_._756 | -
D-Ribulose-5-phosphate 3-epimerase | D-Ribulose5-phosphate <-> D-Xylulose5-phosphate | cytosol | 5.1.3.1 | 1235801_._4_._peg_._72 | -
D-Xylulose 5-phosphate D-glyceraldehyde-3-phosphate-lyase (adding phosphate; acetyl-phosphate-forming) | Phosphate + D-Xylulose5-phosphate -> H2O + Glyceraldehyde3-phosphate + Acetylphosphate | cytosol | 4.1.2.22, 4.1.2.9 | 1235801_._4_._peg_._1437 | -

Genes: 1235801_._4_._peg_._1219, 1235801_._4_._peg_._1972, 1235801_._4_._peg_._72, 1235801_._4_._peg_._1032, 1235801_._4_._peg_._1165, 1235801_._4_._peg_._546, 1235801_._4_._peg_._388, 1235801_._4_._peg_._389, 1235801_._4_._peg_._1861, 1235801_._4_._peg_._691, 1235801_._4_._peg_._756, 1235801_._4_._peg_._1437, 1235801_._4_._peg_._934, 1235801_._4_._peg_._1203

Subsystem: Pentose phosphate pathway